Path2Models BMID000000141443: Tryptophan metabolism
Organism: Neisseria meningitidis serogroup C / serotype 2a (strain ATCC 700532 / FAM18)
7 reactions and 4 genes.
The model assigns no subsystems; reactions are grouped by the KEGG pathway of their KEGG reaction, so a group may be only a fragment of its pathway. Arrows are two-way because the pipeline did not curate directions.

reaction | equation | compartment | EC | gene rule | PMID
R02670 | 2 H(+) + 2 hydrogen peroxide + 2 superoxide + Cinnavalininate ⇌ 2 3-hydroxyanthranilate + 4 dioxygen | intracellular | 1.11.1.21, 1.11.1.6 | NMC0211 | -
L-tryptophan:oxygen 2-oxidoreductase (decarboxylating) | dioxygen + L-tryptophan zwitterion ⇌ CO(2) + H2O + indole-3-acetamide | intracellular | 1.13.12.3 | - | -
2-oxoadipate dehydrogenase complex | CoA + 2-oxoadipate(2-) + NAD(+) ⇌ NADH(2-) + CO(2) + glutaryl-CoA(5-) | intracellular | 1.2.1.52, 1.2.4.2, 1.8.1.4, 2.3.1.61 | NMC0931 | -
Indole-3-acetamide hydro-lyase | indole-3-acetamide ⇌ indole-3-acetonitrile + H2O | intracellular | 4.2.1.84 | - | -
3-Indoleacetonitrile aminohydrolase | H(+) + indole-3-acetonitrile + 2 H2O ⇌ H(+) + NH4(+) + indole-3-acetate | intracellular | 3.5.5.1 | NMC1720 | -
Indole-3-acetamide amidohydrolase | H2O + indole-3-acetamide ⇌ NH4(+) + indole-3-acetate | intracellular | 3.5.1.4 | MetaCyc_GJDX_943_MONOMER | -
R04293 | H2O + quinolinate(2-) ⇌ cis,cis-2-amino-3-(3-oxoprop-1-enyl)but-2-enedioate | intracellular | - | - | -